C5-Branched dibasic acid metabolism in Syntrophothermus lipocalidus (strain DSM 12680 / TGB-C1)
Subsystem of Path2Models BMID000000141397, a genome-scale metabolic model of Syntrophothermus lipocalidus (strain DSM 12680 / TGB-C1). It holds 4 reactions and 7 genes.
The model assigns no subsystems; reactions are grouped by the KEGG pathway of their KEGG reaction, so a group may be only a fragment of its pathway. Arrows are two-way because the pipeline did not curate directions.

1. R03898, EC 4.2.1.35
   H2O + citraconate(2-) <=> D-erythro-3-methylmalate(2-)  (intracellular)
   Genes: Slip_2157 or Slip_2158
   KEGG R03898

2. (2R,3S)-3-methylmalate:NAD+ oxidoreductase, EC 1.1.1.85, 1.1.1.n5
   NADH(2-) + CO(2) + 2-oxobutanoate <=> D-erythro-3-methylmalate(2-) + NAD(+)  (intracellular)
   Genes: Slip_2156
   KEGG R00994

3. (R)-2-Methylmalate hydro-lyase, EC 4.2.1.35
   H2O + citraconate(2-) <=> D-citramalate(2-)  (intracellular)
   Genes: Slip_2157 or Slip_2158
   KEGG R03896

4. pyruvate:pyruvate acetaldehydetransferase (decarboxylating), EC 2.2.1.6, 4.1.3.18
   H(+) + 2 pyruvate <=> CO(2) + 2-acetyllactate  (intracellular)
   Genes: Slip_2161 or Slip_2162 or MetaCyc_GHUR_2208_MONOMER or MetaCyc_GHUR_2209_MONOMER
   KEGG R00006, R00226